One subsystem of Path2Models BMID000000141010, a genome-scale metabolic model of Chlamydophila pneumoniae J138: 1 reaction and 1 gene.
The model assigns no subsystems; reactions are grouped by the KEGG pathway of their KEGG reaction, so a group may be only a fragment of its pathway. Arrows are two-way because the pipeline did not curate directions.

1. R07902, EC 3.1.2.20, 3.2.1.-
   H2O + jasmonoyl-CoA ⇌ H(+) + CoA + (+)-7-iso-jasmonate  (intracellular)
   Genes: MetaCyc_GH8N_671_MONOMER
   KEGG R07902

Subsystem: alpha-Linolenic acid metabolism